One subsystem of HOP92 (SysBioChalmers/EnzymeConstrained_humanModels), a genome-scale metabolic model of Homo sapiens: 13 reactions and 9 genes.

1. Medium-Chain Acyl Coenzyme A Dehydrogenase, EC 1.3.8.7, 1.3.8.8
   4(R),8-dimethyl-nonanoyl-CoA + FAD -> 4(R),8-dimethyl-trans-2-nonenoyl-CoA + FADH2  (mitochondria)
   Genes: ACADM
   Evidence: PMID 10407780, 9819701, 9469587

2. HMR_3523, EC 4.2.1.17
   4(R),8-dimethyl-trans-2-nonenoyl-CoA + H2O -> 3(S)-hydroxy-4(R),8-dimethyl-nonanoyl-CoA  (mitochondria)
   Genes: HADHA and EHHADH and ECHS1
   Evidence: PMID 10407780, 9819701, 9469587

3. HMR_3524, EC 1.1.1.35, 1.1.1.211
   3(S)-hydroxy-4(R),8-dimethyl-nonanoyl-CoA + NAD+ -> 3-oxo-4(R),8-dimethyl-nonanoyl-CoA + H+ + NADH  (mitochondria)
   Genes: HSD17B10 and HADHA and HADH
   Evidence: PMID 10407780, 9819701, 9469587

4. HMR_3525, EC 2.3.1.16, 1.1.1.211
   3-oxo-4(R),8-dimethyl-nonanoyl-CoA + CoA -> 2(R),6-dimethyl-heptanoyl-CoA + acetyl-CoA  (mitochondria)
   Genes: HADHA and HADHB and ACAA2
   Evidence: PMID 10407780, 9819701, 9469587

5. HMR_3526, EC 5.1.99.4
   2(R),6-dimethyl-heptanoyl-CoA -> 2(S),6-dimethyl-heptanoyl-CoA  (mitochondria)
   Genes: AMACR
   Evidence: PMID 10407780, 9819701, 9469587

6. HMR_3527, EC 1.3.8.7, 1.3.8.8
   2(S),6-dimethyl-heptanoyl-CoA + FAD -> 2,6-dimethyl-trans-2-heptenoyl-CoA + FADH2  (mitochondria)
   Genes: ACADM
   Evidence: PMID 10407780, 9819701, 9469587

7. HMR_3528, EC 4.2.1.17
   2,6-dimethyl-trans-2-heptenoyl-CoA + H2O -> 3(S)-hydroxy-2(S),6-dimethyl-heptanoyl-CoA  (mitochondria)
   Genes: HADHA and EHHADH and ECHS1
   Evidence: PMID 9469587, 10407780, 9819701

8. HMR_3529, EC 1.1.1.35, 1.1.1.211
   3(S)-hydroxy-2(S),6-dimethyl-heptanoyl-CoA + NAD+ -> 3-oxo-(2S)-methylisocapryloyl-CoA + H+ + NADH  (mitochondria)
   Genes: HSD17B10 and HADHA and HADH
   Evidence: PMID 10407780, 9819701, 9469587

9. HMR_3530, EC 2.3.1.16, 1.1.1.211
   3-oxo-(2S)-methylisocapryloyl-CoA + CoA -> 4-methyl-pentanoyl-CoA + propanoyl-CoA  (mitochondria)
   Genes: HADHA and HADHB and ACAA2
   Evidence: PMID 10407780, 9819701, 9469587

10. HMR_3531, EC 1.3.8.7, 1.3.8.8
   4-methyl-pentanoyl-CoA + FAD -> 4-methyl-trans-2-pentenoyl-CoA + FADH2  (mitochondria)
   Genes: ACADM
   Evidence: PMID 9469587, 9819701, 10407780

11. HMR_3532, EC 4.2.1.17
   4-methyl-trans-2-pentenoyl-CoA + H2O -> 3(S)-hydroxy-4-methyl-pentanoyl-CoA  (mitochondria)
   Genes: HADHA and EHHADH and ECHS1
   Evidence: PMID 10407780, 9819701, 9469587

12. HMR_3533, EC 1.1.1.35, 1.1.1.211
   3(S)-hydroxy-4-methyl-pentanoyl-CoA + NAD+ -> 3-oxo-4-methyl-pentanoyl-CoA + H+ + NADH  (mitochondria)
   Genes: HSD17B10 and HADHA and HADH
   Evidence: PMID 10407780, 9819701, 9469587

13. HMR_3534, EC 2.3.1.16, 1.1.1.211
   3-oxo-4-methyl-pentanoyl-CoA + CoA -> acetyl-CoA + isobutyryl-CoA  (mitochondria)
   Genes: HADHA and HADHB and ACAA2
   Evidence: PMID 10407780, 9819701, 9469587

Subsystem: Beta oxidation of branched-chain fatty acids (mitochondrial)